One subsystem of AGORA2 Lachnospira multipara D15d, a genome-scale metabolic model of Lachnospira multipara D15d, version 2.01: 4 reactions and 6 genes.
Reactions are grouped by the subsystem they have in other AGORA2 strains.

- Acetoacetate + ATP + CoA -> Acetoacetyl-CoA + AMP + Diphosphate in the cytoplasm. Acetoacetyl Coenzyme A:Acetate Coa-Transferase (EC 6.2.1.16), encoded by (C4S25_RS09845 or C4S25_RS06285 or C4S25_RS03485) and unknown gene. Rhea 16120; KEGG R01357; MetaNetX MNXR95136.
- 2-Oxobutanoate + CoA -> Formate + Propanoyl-CoA in the cytoplasm. 2-Oxobutanoate formate lyase (EC 2.3.1.54), encoded by C4S25_RS06235. MetaNetX MNXR3938.
- phosphate + Propanoyl-CoA -> CoA + Propanoyl phosphate in the cytoplasm. Phosphate acetyltransferase (EC 2.3.1.8), encoded by C4S25_RS00850. MetaNetX MNXR4501.
- ADP + Propanoyl phosphate <-> ATP + Propionate in the cytoplasm. Propionate kinase (EC 2.7.2.1), encoded by C4S25_RS00845. MetaNetX MNXR4375.

Genes: C4S25_RS09845, C4S25_RS06285, C4S25_RS03485, C4S25_RS06235, C4S25_RS00845, C4S25_RS00850

Subsystem: Propanoate metabolism